Carbon fixation in photosynthetic organisms in Lacticaseibacillus paracasei subsp. paracasei Lpp230
Subsystem of Lactobacillus paracasei subsp. paracasei Lpp230 (Tjmoutinho/Lactobacillus), a genome-scale metabolic model of Lacticaseibacillus paracasei subsp. paracasei Lpp230. It holds 3 reactions and 5 genes.
The model file names no subsystems; reactions are grouped by the subsystem or pathway that their identifiers have in BiGG, VMH, KEGG or MetaCyc, so a group may be only a fragment of its pathway.

reaction | equation | compartment | EC | gene rule | PMID
Sedoheptulose 1,7-bisphosphate D-glyceraldehyde-3-phosphate-lyase | Sedoheptulose 1,7-bisphosphate ⇌ Glycerone-phosphate + D-Erythrose4-phosphate | cytosol | 4.1.2.-, 4.1.2.13 | 1256219_._3_._peg_._2536 or 1256219_._3_._peg_._729 | -
Sedoheptulose 1,7-bisphosphate 1-phosphohydrolase | H2O + Sedoheptulose 1,7-bisphosphate → Phosphate + Sedoheptulose7-phosphate | cytosol | 3.1.3.11, 3.1.3.37 | 1256219_._3_._peg_._126 | -
D-fructose-6-phosphate D-erythrose-4-phosphate-lyase (adding phosphate; acetyl-phosphate-forming) | Phosphate + D-fructose-6-phosphate → H2O + Acetylphosphate + D-Erythrose4-phosphate | cytosol | 4.1.2.22 | 1256219_._3_._peg_._2598 or 1256219_._3_._peg_._461 | -